Glycolysis/gluconeogenesis in Serratia marcescens LCT SM213
Subsystem of AGORA2 Serratia marcescens LCT SM213, a genome-scale metabolic model of Serratia marcescens LCT SM213, version 2.01. It holds 35 reactions and 46 genes.

1. 6-phospho-beta-glucosidase (6PHBG), EC 3.2.1.86
   Water + Salicin 6-phosphate -> 2-(Hydroxymethyl)phenol + D-Glucose 6-phosphate  (cytosol)
   Genes: UUS_RS0106830 or UUS_RS0117580 or UUS_RS0105975

2. alpha-D-Glucose 6-phosphate ketol-isomerase (G6PI), EC 5.3.1.9
   D-Glucose 6-phosphate <-> beta-D-glucose 6-phosphate  (cytosol)
   Genes: UUS_RS0122495

3. beta-D-Glucose 6-phosphate ketol-isomerase (G6PI3), EC 5.3.1.9
   beta-D-glucose 6-phosphate <-> D-Fructose 6-phosphate  (cytosol)
   Genes: UUS_RS0122495

4. Phosphofructokinase (PFK), EC 2.7.1.11
   ATP + D-Fructose 6-phosphate -> ADP + D-Fructose 1,6-bisphosphate + proton  (cytosol)
   Genes: UUS_RS0118650

5. Fructose-Bisphosphate Aldolase (FBA), EC 4.1.2.13
   D-Fructose 1,6-bisphosphate <-> Dihydroxyacetone phosphate + Glyceraldehyde 3-phosphate  (cytosol)
   Genes: UUS_RS0120720 or UUS_RS0100130

6. Triose-Phosphate Isomerase (TPI), EC 5.3.1.1
   Dihydroxyacetone phosphate <-> Glyceraldehyde 3-phosphate  (cytosol)
   Genes: UUS_RS0123345 or UUS_RS0118660

7. Glyceraldehyde-3-Phosphate Dehydrogenase (GAPD), EC 1.2.1.12, 1.2.1.59
   Glyceraldehyde 3-phosphate + Nicotinamide adenine dinucleotide + hydrogenphosphate <-> 3-Phospho-D-glyceroyl phosphate + proton + Nicotinamide adenine dinucleotide - reduced  (cytosol)
   Genes: UUS_RS0104820 or UUS_RS0102765

8. Acylphosphatase (ACYP), EC 3.6.1.7
   3-Phospho-D-glyceroyl phosphate + Water -> 3-Phospho-D-glycerate + proton + hydrogenphosphate  (cytosol)
   Genes: UUS_RS0109570

9. Phosphoglycerate Kinase (PGK), EC 2.7.2.3
   3-Phospho-D-glycerate + ATP <-> 3-Phospho-D-glyceroyl phosphate + ADP  (cytosol)
   Genes: UUS_RS0120725

10. Phosphoglycerate Mutase (PGM), EC 5.4.2.1, 5.4.2.11, 5.4.2.12
   D-Glycerate 2-phosphate <-> 3-Phospho-D-glycerate  (cytosol)
   Genes: (UUS_RS0112095 or UUS_RS0115005) or UUS_RS0118585

11. Fructose-Bisphosphatase (FBP), EC 3.1.3.11
   D-Fructose 1,6-bisphosphate + Water -> D-Fructose 6-phosphate + hydrogenphosphate  (cytosol)
   Genes: UUS_RS0118690 or UUS_RS0116195

12. Glucose-6-Phosphate Isomerase (PGI), EC 5.3.1.9
   D-Glucose 6-phosphate <-> D-Fructose 6-phosphate  (cytosol)
   Genes: UUS_RS0122495

13. Phosphoglucomutase (PGMT), EC 5.4.2.2, 5.4.2.5, 5.4.2.8
   D-Glucose 1-phosphate <-> D-Glucose 6-phosphate  (cytosol)
   Genes: UUS_RS0112365

14. Salicin 6 phosphate glucohydrolase (6PHBG2), EC 3.2.1.86
   Water + Salicin 6-phosphate -> 2-(Hydroxymethyl)phenol + beta-D-glucose 6-phosphate  (cytosol)
   Genes: UUS_RS0115585 or (UUS_RS0106830 or UUS_RS0117580 or UUS_RS0105975)

15. Arbutin 6-phosphate glucohydrolase (AB6PGH), EC 3.2.1.86
   Arbutin 6-phosphate + Water -> D-Glucose 6-phosphate + Hydroquinone  (cytosol)
   Genes: UUS_RS0106830 or UUS_RS0117580 or UUS_RS0105975

16. Arbutin 6-phosphate glucohydrolase (AB6PGH2), EC 3.2.1.86
   Arbutin 6-phosphate + Water -> beta-D-glucose 6-phosphate + Hydroquinone  (cytosol)
   Genes: UUS_RS0115585 or (UUS_RS0105975 or UUS_RS0117580 or UUS_RS0106830)

17. alcohol dehydrogenase (ethanol) (ALCD2x), EC 1.1.1.1, 1.1.1.71
   Ethanol + Nicotinamide adenine dinucleotide <-> Acetaldehyde + proton + Nicotinamide adenine dinucleotide - reduced  (cytosol)
   Genes: UUS_RS0121330 or UUS_RS0104950 or UUS_RS0122315 or UUS_RS0115380 or UUS_RS0106495

18. Aldehyde Dehydrogenase (Acetaldehyde, NAD) (ALDD2x), EC 1.2.1.3, 1.2.1.5
   Acetaldehyde + Water + Nicotinamide adenine dinucleotide -> Acetate + 2 proton + Nicotinamide adenine dinucleotide - reduced  (cytosol)
   Genes: UUS_RS0106490 or UUS_RS0120790

19. Acetyl Coenzyme A Synthetase (ACS), EC 6.2.1.1
   Acetate + ATP + Coenzyme A -> Acetyl-CoA + AMP + Diphosphate  (cytosol)
   Genes: UUS_RS0102865 or UUS_RS0116695

20. pyruvate dehydrogenase (dihydrolipoamide) reversible (PDHbr), EC 2.3.1.12
   S-Acetyldihydrolipoamide + Coenzyme A <-> Acetyl-CoA + dihydrolipoamide  (cytosol)
   Genes: UUS_RS0121010

21. pyruvate dehydrogenase (dihydrolipoamide dehydrogenase) (PDHc), EC 1.8.1.4
   dihydrolipoamide + Nicotinamide adenine dinucleotide -> proton + lipoamide + Nicotinamide adenine dinucleotide - reduced  (cytosol)
   Genes: UUS_RS0118800 or UUS_RS0121005

22. Thiamin diphosphate carboxylase (THMPPC)
   Acetaldehyde + Thiamine diphosphate <-> Hydroxy ethyl Thiamin diphosphate  (cytosol)
   Genes: UUS_RS0113600 or UUS_RS0100870

23. 6-phospho-beta-glucosidase (BGLA1), EC 3.2.1.86
   6-Phospho-beta-D-glucosyl-(1,4)-D-glucose + Water -> D-Glucose 6-phosphate + D-glucose  (cytosol)
   Genes: UUS_RS0105975 or UUS_RS0117580 or UUS_RS0106830

24. aldose 1-epimerase (glucose), reversible (GALM1r), EC 5.1.3.3
   beta D-glucose <-> D-glucose  (cytosol)
   Genes: UUS_RS0112085

25. Hexokinase (D-Glucose:ATP) (HEX1), EC 2.7.1.1, 2.7.1.2
   ATP + D-glucose -> ADP + D-Glucose 6-phosphate + proton  (cytosol)
   Genes: UUS_RS0100895

26. Enolase (ENO), EC 4.2.1.11
   D-Glycerate 2-phosphate <-> Water + Phosphoenolpyruvate  (cytosol)
   Genes: UUS_RS0106380 or UUS_RS0114450

27. Pyruvate Kinase (PYK), EC 2.7.1.40
   ADP + proton + Phosphoenolpyruvate -> ATP + Pyruvate  (cytosol)
   Genes: UUS_RS0104615 or UUS_RS0107525 or UUS_RS0111795

28. L-Lactate Dehydrogenase (LDH_L), EC 1.1.1.27
   L-lactate + Nicotinamide adenine dinucleotide <-> proton + Nicotinamide adenine dinucleotide - reduced + Pyruvate  (cytosol)
   Genes: UUS_RS0120205

29. phosphoenolpyruvate synthase (PPS), EC 2.7.9.2
   ATP + Water + Pyruvate -> AMP + 2 proton + Phosphoenolpyruvate + hydrogenphosphate  (cytosol)
   Genes: UUS_RS0107590

30. fructose-1-phosphate kinase (FRUK), EC 2.7.1.56
   ATP + D-Fructose 1-phosphate -> ADP + D-Fructose 1,6-bisphosphate + proton  (cytosol)
   Genes: UUS_RS0101990 and unknown gene

31. Glucose-1-phosphatase, irreversible (G1PPi)
   D-Glucose 1-phosphate + Water -> D-glucose + hydrogenphosphate  (cytosol)
   Genes: UUS_RS0102550

32. glucose-1-phosphate adenylyltransferase (GLGC), EC 2.7.7.27
   ATP + D-Glucose 1-phosphate + proton -> ADP alpha-D-glucoside(2-) + Diphosphate  (cytosol)
   Genes: unknown gene and UUS_RS0123285

33. ATPD-glucose 6-phosphotransferase (HEXb), EC 2.7.1.1
   ATP + beta D-glucose -> ADP + beta-D-glucose 6-phosphate + proton  (cytosol)
   Genes: UUS_RS0100895

34. Phosphofructokinase (PFK_2), EC 2.7.1.11
   ATP + D-Tagatose 6-phosphate -> ADP + proton + D-Tagatose 1,6-biphosphate  (cytosol)
   Genes: (unknown gene and UUS_RS0101990) or UUS_RS0118650

35. D-Glyceraldehyde:NAD+ Oxidoreductase Ec:1.2.1.3 (r0392)
   D-Glyceraldehyde + Water + Nicotinamide adenine dinucleotide <-> D-glycerate + 2 proton + Nicotinamide adenine dinucleotide - reduced  (cytosol)
   Genes: UUS_RS0120790 or UUS_RS0106490

Genes: UUS_RS0106830, UUS_RS0117580, UUS_RS0105975, UUS_RS0115585, UUS_RS0102865, UUS_RS0116695, UUS_RS0109570, UUS_RS0121330, UUS_RS0104950, UUS_RS0122315, UUS_RS0115380, UUS_RS0106495, UUS_RS0106490, UUS_RS0120790, UUS_RS0106380, UUS_RS0114450, UUS_RS0120720, UUS_RS0100130, UUS_RS0118690, UUS_RS0116195, UUS_RS0101990, UUS_RS0102550, UUS_RS0122495, UUS_RS0112085, UUS_RS0104820, UUS_RS0102765, UUS_RS0123285, UUS_RS0100895, UUS_RS0120205, UUS_RS0121010, UUS_RS0118800, UUS_RS0121005, UUS_RS0118650, UUS_RS0120725, UUS_RS0112095, UUS_RS0115005, UUS_RS0118585, UUS_RS0112365, UUS_RS0107590, UUS_RS0104615, UUS_RS0107525, UUS_RS0111795, UUS_RS0113600, UUS_RS0100870, UUS_RS0123345, UUS_RS0118660